Murein Biosynthesis in Corynebacterium casei LMG S 19264
Subsystem of EMBL GEMs Corynebacterium casei LMG S 19264, a genome-scale metabolic model of Corynebacterium casei LMG S 19264. It holds 8 reactions and 5 genes.
The model file names no subsystems; reactions are grouped by the subsystem or pathway that their identifiers have in BiGG, VMH, KEGG or MetaCyc, so a group may be only a fragment of its pathway.

1. Murein D,D-carboxypeptidase (murein5p3p) (periplasm), EC 3.4.16.4
   H2O + Two linked disacharide pentapeptide and tripeptide murein units (uncrosslinked, middle of chain) => D-Alanine + Two linked disacharide tetrapeptide and tripeptide murein units (uncrosslinked, middle of chain)  (periplasm)
   Genes: WP_025388165.1

2. Murein polymerizing transglycosylase
   2 Undecaprenyl-diphospho-N-acetylmuramoyl-(N-acetylglucosamine)-L-ala-D-glu-meso-2,6-diaminopimeloyl-D-ala-D-ala [cytosol] => 2 H+ [cytosol] + 2 Undecaprenyl diphosphate [cytosol] + Two linked disacharide pentapeptide murein units (uncrosslinked, middle of chain) [periplasm]
   Genes: WP_025388292.1 or WP_081748452.1 or (WP_025388364.1 and WP_081748452.1)

3. Murein crosslinking transpeptidase 1A:(A2pm->D-ala) (periplasm)
   Two linked disacharide pentapeptide murein units (uncrosslinked, middle of chain) => D-Alanine + Two disacharide linked murein units, pentapeptide crosslinked tetrapeptide (A2pm->D-ala) (middle of chain)  (periplasm)
   Genes: WP_025386882.1 or WP_081748452.1

4. Murein D,D-carboxypeptidase (murein5px4p) (periplasm), EC 3.4.16.4
   H2O + Two disacharide linked murein units, pentapeptide crosslinked tetrapeptide (A2pm->D-ala) (middle of chain) => D-Alanine + Two disacharide linked murein units, tetrapeptide corsslinked tetrapeptide (A2pm->D-ala) (middle of chain)  (periplasm)
   Genes: WP_025388165.1

5. Murein crosslinking transpeptidase 1B:(A2pm->A2pm) (periplasm)
   Two linked disacharide pentapeptide murein units (uncrosslinked, middle of chain) => D-Alanyl-D-alanine + Two disacharide linked murein units, pentapeptide corsslinked tripeptide (A2pm->A2pm) (middle of chain)  (periplasm)
   Genes: WP_025386882.1 or WP_081748452.1

6. Murein D,D-carboxypeptidase (murein5p5p) (periplasm), EC 3.4.16.4
   H2O + Two linked disacharide pentapeptide murein units (uncrosslinked, middle of chain) => D-Alanine + Two linked disacharide pentapeptide and tetrapeptide murein units (uncrosslinked, middle of chain)  (periplasm)
   Genes: WP_025388165.1

7. Murein D,D-carboxypeptidase (murein5p4p) (periplasm), EC 3.4.16.4
   H2O + Two linked disacharide pentapeptide and tetrapeptide murein units (uncrosslinked, middle of chain) => D-Alanine + Two linked disacharide tetrapeptide murein units (uncrosslinked, middle of chain)  (periplasm)
   Genes: WP_025388165.1

8. Murein L,D-carboxypeptidase (murein4p4p) (periplasm), EC 3.4.17.13
   H2O + Two linked disacharide tetrapeptide murein units (uncrosslinked, middle of chain) => D-Alanine + Two linked disacharide tetrapeptide and tripeptide murein units (uncrosslinked, middle of chain)  (periplasm)

Genes: WP_025386882.1, WP_081748452.1, WP_025388165.1, WP_025388292.1, WP_025388364.1